# Biosynthesis of cofactors - Hyphomonas neptunium (part 2 of 2)
KEGG pathway hne01240
Organism: Hyphomonas neptunium (Prokaryotes > Bacteria > Alphaproteobacteria > Hyphomonas)
Derived from the reference map by orthology, which does not show that the pathway is active here.

Riboflavin biosynthesis, plants and bacteria, GTP => riboflavin/FMN/FAD (module M00125, partly present)
(7) 6,7-Dimethyl-8-(D-ribityl)lumazine => Riboflavin. 2 6,7-Dimethyl-8-(D-ribityl)lumazine <=> Riboflavin + 5-Amino-6-(1-D-ribitylamino)uracil (R00066, EC 2.5.1.9). Catalysed by riboflavin synthase: ribE (HNE_2057).
(8) Riboflavin => FMN. ATP + Riboflavin <=> ADP + FMN (R00549, EC 2.7.1.26). Catalysed by riboflavin kinase / FMN adenylyltransferase: ribF (HNE_0844).
(9) FMN => FAD. ATP + FMN <=> Diphosphate + FAD (R00161, EC 2.7.7.2). Catalysed by riboflavin kinase / FMN adenylyltransferase: ribF.

Siroheme biosynthesis, glutamyl-tRNA => siroheme (module M00846, partly present)
(1) L-Glutamyl-tRNA(Glu) => (S)-4-Amino-5-oxopentanoate. Reaction R04109. No gene is listed for this step.
(2) (S)-4-Amino-5-oxopentanoate => 5-Aminolevulinate. Reaction R02272 (hemL), as in step 3 of module M00121.
(3) 5-Aminolevulinate => Porphobilinogen. Reaction R00036 (hemB), as in step 4 of module M00121.
(4) Porphobilinogen => Hydroxymethylbilane. Reaction R00084 (hemC), as in step 5 of module M00121.
(5) Hydroxymethylbilane => Uroporphyrinogen III. Reaction R03165 (hemD), as in step 6 of module M00121.
(6) Uroporphyrinogen III => Precorrin 2. 2 S-Adenosyl-L-methionine + Uroporphyrinogen III <=> 2 S-Adenosyl-L-homocysteine + Precorrin 2 (R03194, EC 2.1.1.107). Catalysed by uroporphyrin-III C-methyltransferase / precorrin-2 dehydrogenase / sirohydrochlorin ferrochelatase: cysG (HNE_0322); uroporphyrin-III C-methyltransferase: cobA (HNE_2230).
(7) Precorrin 2 => Sirohydrochlorin. Precorrin 2 + NAD+ <=> Sirohydrochlorin + NADH + H+ (R03947, EC 1.3.1.76). Catalysed by uroporphyrin-III C-methyltransferase / precorrin-2 dehydrogenase / sirohydrochlorin ferrochelatase: cysG.
(8) Sirohydrochlorin => Siroheme. Siroheme + 2 H+ <=> Fe2+ + Sirohydrochlorin (R02864, EC 4.99.1.4). Catalysed by uroporphyrin-III C-methyltransferase / precorrin-2 dehydrogenase / sirohydrochlorin ferrochelatase: cysG.

De novo pyrimidine biosynthesis, glutamine (+ PRPP) => UMP (module M00051, partly present)
(1) L-Glutamine => Carbamoyl phosphate. 2 ATP + L-Glutamine + HCO3- + H2O <=> 2 ADP + Orthophosphate + L-Glutamate + Carbamoyl phosphate (R00575, EC 6.3.5.5). Catalysed by carbamoyl-phosphate synthase large subunit: carB (HNE_0644); carbamoyl-phosphate synthase small subunit: carA (HNE_2892).
(2) Carbamoyl phosphate => N-Carbamoyl-L-aspartate. Carbamoyl phosphate + L-Aspartate <=> Orthophosphate + N-Carbamoyl-L-aspartate (R01397, EC 2.1.3.2). Catalysed by aspartate carbamoyltransferase catalytic subunit: pyrB (HNE_2302).
(3) N-Carbamoyl-L-aspartate => (S)-Dihydroorotate. (S)-Dihydroorotate + H2O <=> N-Carbamoyl-L-aspartate (R01993, EC 3.5.2.3). Catalysed by dihydroorotase: HNE_0862, HNE_2303.
(4) (S)-Dihydroorotate => Orotate. (S)-Dihydroorotate + Quinone <=> Orotate + Hydroquinone (R01868, EC 1.3.5.2). Catalysed by dihydroorotate dehydrogenase: pyrD (HNE_3488).
(5) Orotate + 5-Phospho-alpha-D-ribose 1-diphosphate => Orotidine 5'-phosphate. Orotidine 5'-phosphate + Diphosphate <=> Orotate + 5-Phospho-alpha-D-ribose 1-diphosphate (R01870, EC 2.4.2.10). Catalysed by orotate phosphoribosyltransferase: pyrE (HNE_0874).
(6) Orotidine 5'-phosphate => UMP. Orotidine 5'-phosphate <=> UMP + CO2 (R00965, EC 4.1.1.23). Catalysed by orotidine-5'-phosphate decarboxylase: pyrF (HNE_0128).

Pimeloyl-ACP biosynthesis, BioC-BioH pathway, malonyl-ACP => pimeloyl-ACP (module M00572, partly present)
(1) Malonyl-[acyl-carrier protein] => Malonyl-[acp] methyl ester. Reaction R09543. No gene is listed for this step.
(2) Malonyl-[acp] methyl ester => 3-Ketoglutaryl-[acp] methyl ester. Malonyl-[acp] methyl ester + Malonyl-[acyl-carrier protein] <=> 3-Ketoglutaryl-[acp] methyl ester + CO2 + Acyl-carrier protein (R10115, EC 2.3.1.179). Catalysed by 3-oxoacyl-[acyl-carrier-protein] synthase II: fabF (HNE_2156).
(3) 3-Ketoglutaryl-[acp] methyl ester => 3-Hydroxyglutaryl-[acp] methyl ester. 3-Ketoglutaryl-[acp] methyl ester + NADPH + H+ <=> 3-Hydroxyglutaryl-[acp] methyl ester + NADP+ (R10116, EC 1.1.1.100). Catalysed by 3-oxoacyl-[acyl-carrier protein] reductase: HNE_2076, fabG (HNE_2158), HNE_2205, HNE_2754, HNE_2812.
(4) 3-Hydroxyglutaryl-[acp] methyl ester => Enoylglutaryl-[acp] methyl ester. Reaction R10117. No gene is listed for this step.
(5) Enoylglutaryl-[acp] methyl ester => Glutaryl-[acp] methyl ester. Enoylglutaryl-[acp] methyl ester + NADPH + H+ <=> Glutaryl-[acp] methyl ester + NADP+ (R10118, EC 1.3.1.10). Catalysed by enoyl-[acyl-carrier protein] reductase I: HNE_3436.
(6) Glutaryl-[acp] methyl ester => 3-Ketopimeloyl-[acp] methyl ester. Glutaryl-[acp] methyl ester + Malonyl-[acyl-carrier protein] <=> 3-Ketopimeloyl-[acp] methyl ester + CO2 + Acyl-carrier protein (R10119, EC 2.3.1.179). Catalysed by 3-oxoacyl-[acyl-carrier-protein] synthase II: fabF.
(7) 3-Ketopimeloyl-[acp] methyl ester => 3-Hydroxypimeloyl-[acp] methyl ester. 3-Ketopimeloyl-[acp] methyl ester + NADPH + H+ <=> 3-Hydroxypimeloyl-[acp] methyl ester + NADP+ (R10120, EC 1.1.1.100). Catalysed by 3-oxoacyl-[acyl-carrier protein] reductase: HNE_2076, fabG, HNE_2205, HNE_2754, HNE_2812.
(8) 3-Hydroxypimeloyl-[acp] methyl ester => Enoylpimeloyl-[acp] methyl ester. Reaction R10121. No gene is listed for this step.
(9) Enoylpimeloyl-[acp] methyl ester => Pimeloyl-[acyl-carrier protein] methyl ester. Enoylpimeloyl-[acp] methyl ester + NADPH + H+ <=> Pimeloyl-[acyl-carrier protein] methyl ester + NADP+ (R10122, EC 1.3.1.10). Catalysed by enoyl-[acyl-carrier protein] reductase I: HNE_3436.
(10) Pimeloyl-[acyl-carrier protein] methyl ester => Pimeloyl-[acyl-carrier protein]. Reaction R09725. No gene is listed for this step.

Thiamine biosynthesis, prokaryotes, AIR (+ DXP/glycine) => TMP/TPP (module M00895, partly present)
(1) Sulfur-carrier protein => Adenylyl-[sulfur-carrier protein]. Reaction R07459. No gene is listed for this step.
(2) Adenylyl-[sulfur-carrier protein] => Thiocarboxy-[sulfur-carrier protein]. Reaction R07461. No gene is listed for this step.
(3) New starting compound: Glycine => Iminoglycine. Glycine + Oxygen <=> Iminoglycine + Hydrogen peroxide (R07463, EC 1.4.3.19). Catalysed by glycine oxidase: HNE_2691.
(4) 1-Deoxy-D-xylulose 5-phosphate + Iminoglycine + Thiocarboxy-[sulfur-carrier protein] => 2-[(2R,5Z)-2-Carboxy-4-methylthiazol-5(2H)-ylidene]ethyl phosphate. 1-Deoxy-D-xylulose 5-phosphate + Iminoglycine + Thiocarboxy-[sulfur-carrier protein] <=> 2-[(2R,5Z)-2-Carboxy-4-methylthiazol-5(2H)-ylidene]ethyl phosphate + Sulfur-carrier protein + 2 H2O (R10247, EC 2.8.1.10). Catalysed by thiazole synthase: thiG (HNE_2246).
(5) 2-[(2R,5Z)-2-Carboxy-4-methylthiazol-5(2H)-ylidene]ethyl phosphate => 2-(2-Carboxy-4-methylthiazol-5-yl)ethyl phosphate. Reaction R09977. No gene is listed for this step.
(6) New starting compound: Aminoimidazole ribotide => 4-Amino-2-methyl-5-(phosphooxymethyl)pyrimidine. Aminoimidazole ribotide + S-Adenosyl-L-methionine <=> 4-Amino-2-methyl-5-(phosphooxymethyl)pyrimidine + 5'-Deoxyadenosine + L-Methionine + Formate + CO (R03472, EC 4.1.99.17). Catalysed by phosphomethylpyrimidine synthase: thiC (HNE_3338).
(7) 4-Amino-2-methyl-5-(phosphooxymethyl)pyrimidine => 4-Amino-5-hydroxymethyl-2-methylpyrimidine diphosphate. ATP + 4-Amino-2-methyl-5-(phosphooxymethyl)pyrimidine <=> ADP + 4-Amino-5-hydroxymethyl-2-methylpyrimidine diphosphate (R04509, EC 2.7.4.7). Catalysed by hydroxymethylpyrimidine/phosphomethylpyrimidine kinase: thiD (HNE_3234).
(8) 4-Amino-5-hydroxymethyl-2-methylpyrimidine diphosphate + 2-(2-Carboxy-4-methylthiazol-5-yl)ethyl phosphate => Thiamin monophosphate. 4-Amino-5-hydroxymethyl-2-methylpyrimidine diphosphate + 2-(2-Carboxy-4-methylthiazol-5-yl)ethyl phosphate <=> Thiamin monophosphate + Diphosphate + CO2 (R10712, EC 2.5.1.3). Catalysed by thiamine-phosphate pyrophosphorylase: thiE (HNE_3185), HNE_3553.
(9) Thiamin monophosphate => Thiamin diphosphate. ATP + Thiamin monophosphate <=> ADP + Thiamin diphosphate (R00617, EC 2.7.4.16). Catalysed by thiamine-monophosphate kinase: thiL (HNE_1157).

Ubiquinone biosynthesis, prokaryotes, chorismate (+ polyprenyl-PP) => ubiquinol (module M00117, partly present)
(1) Chorismate <=> 4-Hydroxybenzoate. Reaction R01302. No gene is listed for this step.
(2) 4-Hydroxybenzoate + all-trans-Polyprenyl diphosphate => 4-Hydroxy-3-polyprenylbenzoate. all-trans-Polyprenyl diphosphate + 4-Hydroxybenzoate <=> 4-Hydroxy-3-polyprenylbenzoate + Diphosphate (R05000, EC 2.5.1.39). Catalysed by 4-hydroxybenzoate polyprenyltransferase: ubiA (HNE_1368).
(3) 4-Hydroxy-3-polyprenylbenzoate => 2-Polyprenylphenol. Reaction R04985. No gene is listed for this step.
(4) 2-Polyprenylphenol => 2-Polyprenyl-6-hydroxyphenol. Reaction R08768. No gene is listed for this step.
(5) 2-Polyprenyl-6-hydroxyphenol => 2-Polyprenyl-6-methoxyphenol. 2-Polyprenyl-6-hydroxyphenol + S-Adenosyl-L-methionine <=> 2-Polyprenyl-6-methoxyphenol + S-Adenosyl-L-homocysteine (R08769, EC 2.1.1.222). Catalysed by 2-polyprenyl-6-hydroxyphenyl methylase / 3-demethylubiquinone-9 3-methyltransferase: ubiG (HNE_0617).
(6) 2-Polyprenyl-6-methoxyphenol => 2-Methoxy-6-all-trans-polyprenyl-1,4-benzoquinol. 2-Polyprenyl-6-methoxyphenol + Oxygen <=> 2-Methoxy-6-all-trans-polyprenyl-1,4-benzoquinol + H2O (R12658, EC 1.14.13.-). Catalysed by 2-octaprenyl-6-methoxyphenol hydroxylase: ubiF (HNE_3543).
(7) 2-Methoxy-6-all-trans-polyprenyl-1,4-benzoquinol => 5-Methoxy-2-methyl-3-(all-trans-polyprenyl)benzene-1,4-diol. S-Adenosyl-L-methionine + 2-Methoxy-6-all-trans-polyprenyl-1,4-benzoquinol <=> S-Adenosyl-L-homocysteine + 5-Methoxy-2-methyl-3-(all-trans-polyprenyl)benzene-1,4-diol (R09737, EC 2.1.1.201). Catalysed by demethylmenaquinone methyltransferase / 2-methoxy-6-polyprenyl-1,4-benzoquinol methylase: ubiE (HNE_3273).
(8) 5-Methoxy-2-methyl-3-(all-trans-polyprenyl)benzene-1,4-diol => 3-Demethylubiquinol. Reaction R12067. No gene is listed for this step.
(9) 3-Demethylubiquinol => Ubiquinol. S-Adenosyl-L-methionine + 3-Demethylubiquinol <=> S-Adenosyl-L-homocysteine + Ubiquinol (R12657, EC 2.1.1.64). Catalysed by 2-polyprenyl-6-hydroxyphenyl methylase / 3-demethylubiquinone-9 3-methyltransferase: ubiG.

Pyridoxal phosphate biosynthesis, erythrose-4P => pyridoxal-P (module M00124, partly present)
(1) D-Erythrose 4-phosphate <=> 4-Phospho-D-erythronate. Reaction R01825. No gene is listed for this step.
(2) 4-Phospho-D-erythronate <=> 2-Oxo-3-hydroxy-4-phosphobutanoate. Reaction R04210. No gene is listed for this step.
(3) 2-Oxo-3-hydroxy-4-phosphobutanoate <=> O-Phospho-4-hydroxy-L-threonine. O-Phospho-4-hydroxy-L-threonine + 2-Oxoglutarate <=> 2-Oxo-3-hydroxy-4-phosphobutanoate + L-Glutamate (R05085, EC 2.6.1.52). Catalysed by phosphoserine aminotransferase: HNE_3128.
(4) O-Phospho-4-hydroxy-L-threonine => 2-Amino-3-oxo-4-phosphonooxybutyrate. O-Phospho-4-hydroxy-L-threonine + NAD+ <=> 2-Amino-3-oxo-4-phosphonooxybutyrate + NADH + H+ (R05681, EC 1.1.1.262). Catalysed by 4-hydroxythreonine-4-phosphate dehydrogenase: pdxA (HNE_2151).
(5) 2-Amino-3-oxo-4-phosphonooxybutyrate => 3-Amino-2-oxopropyl phosphate. 2-Amino-3-oxo-4-phosphonooxybutyrate <=> 3-Amino-2-oxopropyl phosphate + CO2 (R07406, EC 1.1.1.262). Catalysed by 4-hydroxythreonine-4-phosphate dehydrogenase: pdxA.
(6) 3-Amino-2-oxopropyl phosphate => Pyridoxine phosphate. 3-Amino-2-oxopropyl phosphate + 1-Deoxy-D-xylulose 5-phosphate <=> Pyridoxine phosphate + Orthophosphate + 2 H2O (R05838, EC 2.6.99.2). Catalysed by pyridoxine 5-phosphate synthase: pdxJ (HNE_0875).
(7) Pyridoxine phosphate => Pyridoxal phosphate. Pyridoxine phosphate + Oxygen <=> Hydrogen peroxide + Pyridoxal phosphate (R00278, EC 1.4.3.5). Catalysed by pyridoxamine 5'-phosphate oxidase: pdxH (HNE_0824).

Pantothenate biosynthesis, valine/L-aspartate => pantothenate (module M00119, partly present)
(1) L-Valine <=> 3-Methyl-2-oxobutanoic acid. L-Valine + 2-Oxoglutarate <=> 3-Methyl-2-oxobutanoic acid + L-Glutamate (R01214, EC 2.6.1.42). Catalysed by branched-chain amino acid aminotransferase: HNE_2367, ilvE (HNE_3091), HNE_3205.
(2) 3-Methyl-2-oxobutanoic acid => 2-Dehydropantoate. 5,10-Methylenetetrahydrofolate + 3-Methyl-2-oxobutanoic acid + H2O <=> Tetrahydrofolate + 2-Dehydropantoate (R01226, EC 2.1.2.11). Catalysed by 3-methyl-2-oxobutanoate hydroxymethyltransferase: panB (HNE_0771).
(3) 2-Dehydropantoate => (R)-Pantoate. Reaction R02472. No gene is listed for this step.
(4) New starting compound: L-Aspartate => beta-Alanine. L-Aspartate <=> beta-Alanine + CO2 (R00489, EC 4.1.1.11). Catalysed by aspartate 1-decarboxylase: panD (HNE_1379).
(5) (R)-Pantoate + beta-Alanine => Pantothenate. ATP + (R)-Pantoate + beta-Alanine <=> AMP + Diphosphate + Pantothenate (R02473, EC 6.3.2.1). Catalysed by pantoate--beta-alanine ligase: panC (HNE_1126).

Further reactions
  Hydrogenobyrinate a,c diamide => Cob(II)yrinate a,c diamide. Hydrogenobyrinate a,c diamide + Cobalt ion + ATP + H2O <=> Cob(II)yrinate a,c diamide + Orthophosphate + ADP + H+ (R05227, EC 6.6.1.2). Catalysed by cobaltochelatase CobS: cobS (HNE_3494); cobaltochelatase CobT: cobT (HNE_3493).
  Demethylmenaquinol => Menaquinol. Demethylmenaquinol + S-Adenosyl-L-methionine <=> Menaquinol + S-Adenosyl-L-homocysteine (R09736, EC 2.1.1.163). Catalysed by demethylmenaquinone methyltransferase / 2-methoxy-6-polyprenyl-1,4-benzoquinol methylase: ubiE.
  Coproporphyrin III => Fe-coproporphyrin III. Fe-coproporphyrin III + 2 H+ <=> Coproporphyrin III + Fe2+ (R11329, EC 4.99.1.9). Catalysed by protoporphyrin/coproporphyrin ferrochelatase: hemH.
  Glycine => 5-Aminolevulinate. Succinyl-CoA + Glycine <=> 5-Aminolevulinate + CoA + CO2 (R00830, EC 2.3.1.37). Catalysed by 5-aminolevulinate synthase: hemA (HNE_2062).
  D-Glucose 1-phosphate => UDP-glucose. UTP + D-Glucose 1-phosphate <=> Diphosphate + UDP-glucose (R00289, EC 2.7.7.9). Catalysed by UTP--glucose-1-phosphate uridylyltransferase: galU (HNE_1147).
  UDP-glucose => UDP-glucuronate. UDP-glucose + H2O + 2 NAD+ <=> UDP-glucuronate + 2 NADH + 2 H+ (R00286, EC 1.1.1.22). Catalysed by UDPglucose 6-dehydrogenase: HNE_3236.
  L-Gulonate => L-Gulono-1,4-lactone. L-Gulono-1,4-lactone + H2O <=> L-Gulonate (R02933, EC 3.1.1.17). Catalysed by gluconolactonase: HNE_0464.
  Thiamin monophosphate => Thiamine. Thiamin monophosphate + H2O <=> Thiamine + Orthophosphate (R02135, EC 3.1.3.1). Catalysed by alkaline phosphatase: HNE_3483.
  3-Aminopropanal => beta-Alanine. 3-Aminopropanal + NAD+ + H2O <=> beta-Alanine + NADH + H+ (R00904, EC 1.2.1.3). Catalysed by aldehyde dehydrogenase (NAD+): HNE_3109.
  8-Amino-7-(carboxyamino)nonanoate => Dethiobiotin. 8-Amino-7-(carboxyamino)nonanoate + ATP <=> Dethiobiotin + ADP + Orthophosphate (R12934, EC 6.3.3.3). Catalysed by dethiobiotin synthetase: bioD.
  Chorismate => 4-Amino-4-deoxychorismate. Chorismate + L-Glutamine <=> 4-Amino-4-deoxychorismate + L-Glutamate (R01716, EC 2.6.1.85). Catalysed by para-aminobenzoate synthetase component II: pabA (HNE_2368); para-aminobenzoate synthetase component I: pabB (HNE_2369).
  Heme => Heme O. Heme + H2O + trans,trans-Farnesyl diphosphate <=> Heme O + Diphosphate (R07411, EC 2.5.1.141). Catalysed by heme o synthase: cyoE (HNE_1040).
  Heme O => Heme A. Heme O + H2O + 2 Acceptor <=> Heme A + 2 Reduced acceptor (R07412, EC 1.17.99.9). Catalysed by heme a synthase: HNE_2318.
  GTP => 7,8-Dihydroneopterin 3'-triphosphate. GTP + H2O <=> 7,8-Dihydroneopterin 3'-triphosphate + Formate (R00424, EC 3.5.4.16). Catalysed by GTP cyclohydrolase IA: folE2.
  7,8-Dihydroneopterin 3'-triphosphate => 6-Pyruvoyltetrahydropterin. 7,8-Dihydroneopterin 3'-triphosphate <=> 6-Pyruvoyltetrahydropterin + Triphosphate (R04286, EC 4.2.3.12). Catalysed by 6-pyruvoyltetrahydropterin/6-carboxytetrahydropterin synthase: HNE_0533.
  4-Methyl-5-(2-phosphooxyethyl)thiazole + 4-Amino-5-hydroxymethyl-2-methylpyrimidine diphosphate => Thiamin monophosphate. 4-Amino-5-hydroxymethyl-2-methylpyrimidine diphosphate + 4-Methyl-5-(2-phosphooxyethyl)thiazole <=> Diphosphate + Thiamin monophosphate (R03223, EC 2.5.1.3). Catalysed by thiamine-phosphate pyrophosphorylase: thiE, HNE_3553.
  NAD+ => NADP+. ATP + NAD+ <=> ADP + NADP+ (R00104, EC 2.7.1.23). Catalysed by NAD+ kinase: ppnK (HNE_2064).
  Dihydrofolate <=> Folate. Dihydrofolate + NAD+ <=> Folate + NADH + H+ (R02235, EC 1.5.1.3). Catalysed by dihydrofolate reductase: folA.
  Folate => Tetrahydrofolate. Tetrahydrofolate + 2 NAD+ <=> Folate + 2 NADH + 2 H+ (R00937, EC 1.5.1.3). Catalysed by dihydrofolate reductase: folA.
  Tetrahydrofolate <=> THF-L-glutamate. ATP + Tetrahydrofolate + L-Glutamate <=> ADP + Orthophosphate + THF-L-glutamate (R00942, EC 6.3.2.17). Catalysed by dihydrofolate synthase / folylpolyglutamate synthase: HNE_3472.
  Folate => Tetrahydrofolate. Tetrahydrofolate + 2 NADP+ <=> Folate + 2 NADPH + 2 H+ (R00940, EC 1.5.1.3). Catalysed by dihydrofolate reductase: folA.
  Dihydrofolate <=> Folate. Dihydrofolate + NADP+ <=> Folate + NADPH + H+ (R02236, EC 1.5.1.3). Catalysed by dihydrofolate reductase: folA.
  UDP-glucuronate <=> UDP-D-galacturonate (R01385, EC 5.1.3.6). Catalysed by UDP-glucuronate 4-epimerase: HNE_2639.
  4-Amino-5-hydroxymethyl-2-methylpyrimidine => 4-Amino-2-methyl-5-(phosphooxymethyl)pyrimidine. ATP + 4-Amino-5-hydroxymethyl-2-methylpyrimidine <=> ADP + 4-Amino-2-methyl-5-(phosphooxymethyl)pyrimidine (R03471, EC 2.7.1.49). Catalysed by hydroxymethylpyrimidine/phosphomethylpyrimidine kinase: thiD.
  Enzyme N6-(dihydrolipoyl)lysine <=> Enzyme N6-(lipoyl)lysine. Enzyme N6-(dihydrolipoyl)lysine + NAD+ <=> Enzyme N6-(lipoyl)lysine + NADH + H+ (R07618, EC 1.8.1.4). Catalysed by dihydrolipoyl dehydrogenase: lpdA1 (HNE_1974), lpdA2 (HNE_3262).
  L-Methionine => S-Adenosyl-L-methionine. Orthophosphate + Diphosphate + S-Adenosyl-L-methionine <=> ATP + L-Methionine + H2O (R00177, EC 2.5.1.6). Catalysed by S-adenosylmethionine synthetase: metK (HNE_0786).
  Cob(I)alamin => Cobamide coenzyme. ATP + Cob(I)alamin <=> Triphosphate + Cobamide coenzyme (R01492, EC 2.5.1.17). Catalysed by cob(I)alamin adenosyltransferase: HNE_3460; cob(I)alamin adenosyltransferase: cobO.
  3-(4-Hydroxyphenyl)pyruvate => Homogentisate. 3-(4-Hydroxyphenyl)pyruvate + Oxygen <=> Homogentisate + CO2 (R02521, EC 1.13.11.27). Catalysed by 4-hydroxyphenylpyruvate dioxygenase: hppD (HNE_2900).
  L-Cysteine => [Enzyme]-S-sulfanylcysteine. [Enzyme]-cysteine + L-Cysteine <=> [Enzyme]-S-sulfanylcysteine + L-Alanine (R07460, EC 2.8.1.7). Catalysed by cysteine desulfurase: HNE_2620.
  7,8-Dihydrobiopterin => Tetrahydrobiopterin. Tetrahydrobiopterin + NADP+ <=> 7,8-Dihydrobiopterin + NADPH + H+ (R11765, EC 1.5.1.3). Catalysed by dihydrofolate reductase: folA.
  THF-polyglutamate <=> THF-polyglutamate. ATP + THF-polyglutamate(n) + L-Glutamate <=> ADP + Orthophosphate + THF-polyglutamate(n+1) (R04241, EC 6.3.2.17). Catalysed by dihydrofolate synthase / folylpolyglutamate synthase: HNE_3472.

Modules complete in this genome
  Tetrahydrofolate biosynthesis, GTP => THF (M00126)
  Adenine ribonucleotide biosynthesis, IMP => ADP,ATP (M00049)
  Pyrimidine ribonucleotide biosynthesis, UMP => UDP/UTP,CDP/CTP (M00052)
  C1-unit interconversion, prokaryotes (M00140)
  NAD biosynthesis, aspartate => quinolinate => NAD (M00115)
  Glutathione biosynthesis, glutamate => glutathione (M00118)
  Coenzyme A biosynthesis, pantothenate => CoA (M00120)
  Cobalamin biosynthesis, cobyrinate a,c-diamide => cobalamin (M00122)
  Biotin biosynthesis, pimeloyl-ACP/CoA => biotin (M00123)
  Lipoic acid biosynthesis, plants and bacteria, octanoyl-ACP => dihydrolipoyl-E2/H (M00881)
  Molybdenum cofactor biosynthesis, GTP => molybdenum cofactor (M00880)
